Organism: Saccharomyces cerevisiae
Category: Metabolite Pathway / Metabolic

Steps
1. Hydrogen Ion + Glycerone phosphate + NADPH => NADP + Glycerol 3-phosphate
2. (2E)-Hexadecenoyl-CoA + Glycerol 3-phosphate => Coenzyme A + 1-palmitoylglycerol 3-phosphate; catalysed by Glycerol-3-phosphate O-acyltransferase (GPT2, SCT1)
3. Palmityl-CoA + 1-palmitoylglycerol 3-phosphate => Coenzyme A + PA(14:1(9Z)/14:1(11Z)); catalysed by oleoyl-CoA: lysophosphatidate acyltransferase (LOA1, ALE1, TGL4, SLC1, TGL5)
4. Transport: PA(14:1(9Z)/14:1(11Z)) [Endoplasmic Reticulum] => PA(14:1(9Z)/14:1(11Z)) [Mitochondrial Outer Membrane]; transporter: ERMES COMPLEX (MMM1, MDM12, MDM10, MDM34)
5. Transport: PA(14:1(9Z)/14:1(11Z)) [Mitochondrial Outer Membrane] => PA(14:1(9Z)/14:1(11Z)) [Inner Membrane]; transporter: Ups1/Mdm35p heterodimer (UPS1, MDM35)
6. Cytidine triphosphate + Hydrogen Ion + PA(14:1(9Z)/14:1(11Z)) => CDP-DG(14:1(9Z)/14:1(11Z)) + Pyrophosphate; catalysed by Phosphatidate cytidylyltransferase (CDS1, TAM41); EC 2.7.7.41
7. CDP-DG(14:1(9Z)/14:1(11Z)) + Glycerol 3-phosphate => Cytidine monophosphate + PGP(16:0/16:0) + Hydrogen Ion; catalysed by CDP-diacylglycerol--glycerol-3-phosphate 3-phosphatidyltransferase (PGS1); EC 2.7.8.5
8. Water + PGP(16:0/16:0) => PG(16:0/16:0) + Phosphate; catalysed by Phosphatidylglycerophosphatase GEP4, mitochondrial (GEP4); EC 3.1.3.27
9. PG(16:0/16:0) + CDP-DG(20:1(11Z)/22:0) => Cytidine monophosphate + Hydrogen Ion + CL(14:1(9Z)/14:1(11Z)/20:1(11Z)/22:0); catalysed by Cardiolipin synthase (CMP-forming) (CRD1); EC 2.7.8.41
10. CL(14:1(9Z)/14:1(11Z)/20:1(11Z)/22:0) => CL(14:1(9Z)/14:1(11Z)/20:1(11Z)/22:0) (the change is not specified)
11. CL(14:1(9Z)/14:1(11Z)/20:1(11Z)/22:0) => 1-MLCL(0:0/16:0/16:0/16:0); catalysed by lipase Cldp1 (CENPK1137D_3078)
12. 1-MLCL(0:0/16:0/16:0/16:0) => 2-MLCL(16:0/16:0/16:0/0:0)
13. 2-MLCL(16:0/16:0/16:0/0:0) => 2-MLCL(16:0/16:0/16:0/0:0) (the change is not specified)
14. 2-MLCL(16:0/16:0/16:0/0:0) => CL(14:1(9Z)/14:1(11Z)/20:1(11Z)/22:0); catalysed by transacylase Taz1p (CENPK1137D_1833)

Proteins
Glycerol-3-phosphate O-acyltransferase 2 (GPT2, P36148); Glycerol-3-phosphate O-acyltransferase 1 (SCT1, P32784); acyl-CoA:lyso-phospholipid acyltransferase (ALE1, Q08548); Probable 1-acyl-sn-glycerol-3-phosphate acyltransferase (SLC1, P33333); Lipase 4 (TGL4, P36165); Lysophosphatidic acid:oleoyl-CoA acyltransferase 1 (LOA1, Q06508); Lipase 5 (TGL5, Q12043); CDP-diacylglycerol--glycerol-3-phosphate 3-phosphatidyltransferase (PGS1, P25578); Phosphatidate cytidylyltransferase, mitochondrial (TAM41, P53230); Phosphatidylglycerophosphatase GEP4, mitochondrial (GEP4, P38812); Protein UPS1, mitochondrial (UPS1, Q05776); Mitochondrial distribution and morphology protein 34 (MDM34, P53083); Phosphatidate cytidylyltransferase (CDS1, P38221); Mitochondrial distribution and morphology protein 35 (MDM35, O60200); Maintenance of mitochondrial morphology protein 1 (MMM1, P41800); Mitochondrial distribution and morphology protein 10 (MDM10, P18409); Mitochondrial distribution and morphology protein 12 (MDM12, Q92328); Cardiolipin synthase (CMP-forming) (CRD1, Q07560); lipase Cldp1 (CENPK1137D_3078, N1P9W4); transacylase Taz1p (CENPK1137D_1833, N1NWI7)

Metabolites
(2E)-Hexadecenoyl-CoA; 1-MLCL(0:0/16:0/16:0/16:0); 1-palmitoylglycerol 3-phosphate; 2-MLCL(16:0/16:0/16:0/0:0); CDP-DG(14:1(9Z)/14:1(11Z)); CDP-DG(20:1(11Z)/22:0); CL(14:1(9Z)/14:1(11Z)/20:1(11Z)/22:0); Coenzyme A; Cytidine monophosphate; Cytidine triphosphate; Glycerol 3-phosphate; Glycerone phosphate; Hydrogen Ion; NADP; NADPH; PA(14:1(9Z)/14:1(11Z)); PG(16:0/16:0); PGP(16:0/16:0); Palmityl-CoA; Phosphate; Pyrophosphate; Water

Description
The biosynthesis of cardiolipin (CL) begins in the endoplasmic reticulum. Glycerone phosphate interacts with an NADPH resulting in the release of NADP and glycerol 3-phosphate. Glycerol 3-phosphate reacts with glycerol-3-phosphate O-acyltransferase resulting in the release of 1-acyl-sn-glycerol 3-phosphate (lysophosphatidic acid or LysoPA). The resulting compound reacts with an acyl-CoA via lysophosphatidate acyltransferase, resulting in the release of a phosphatidic acid (PA or 1,2-diacyl-sn-glycerol 3-phosphate). Phosphatidic acid is transported to the mitochondrial outer membrane. Once in, it gets transported into the mitochondrial inner membrane. The phosphatidic acid reacts with cytidine triphosphate through a phosphatidate cytidyltransferase resulting in the release of a CDP-diacylglycerol (CDP-DG). The resulting compound reacts with a glycerol 3-phosphate through a CDP-diacylglycerol-glycerol-3-phosphate 3-phosphatidyltransferase resulting in the release of cytidine monophosphate and phosphatidylglycerophosphate (PGP). PGP reacts with phosphatidylglycerophosphatase GEP4 resulting in the release of phosphatidylglycerol (PG). PG reacts with a CDP-DG through a cardiolipin synthase resulting in the release of CL and cytidine monophosphate. Cardiolipin remodelling begins with the removal of an acyl chain to form 1-monolysocardiolipin (1-MLCL) via the lipase Cld1p. This is followed by the enzyme Taz1p transferring an acyl chain from a phospholipid (e.g. phosphatidylcholine) to reform cardiolipin.

References
PMID 8196651, PMID 7961476, PMID 15210723, PMID 7476212, PMID 8789261, PMID 9169874, PMID 11544256, PMID 8196765, PMID 24374639, PMID 7608137, PMID 1332308, PMID 8972579, PMID 8203164

Pathway: Cardiolipin Biosynthesis CL(14:1(9Z)/14:1(11Z)/20:1(11Z)/22:0) (SMP0009652, PW010510)